Lactobacillus bombicola strain R-53102 (Tjmoutinho/Lactobacillus): Reactions with no subsystem (part 1 of 2)
Organism: Lactobacillus bombicola
232 reactions and 161 genes.

reaction | equation | compartment | EC | gene rule | PMID
isohexadecanoyl-lipoteichoic acid synthesis (n=24), linked, unsubstituted | 24 CDPglycerol + Diglucosyl-1,2 diisohexadecanoylglycerol <-> 24 CMP + 24 H+ + Isohexadecanoyllipoteichoic acid (n=24), linked, unsubstituted | cytosol | 2.7.8.12 | 1505723_._3_._peg_._1238 | -
isohexadecanoyl-lipoteichoic acid synthesis (n=24), unlinked, D-alanine substituted | 24 ATP + 24 D-Alanine + Isohexadecanoyllipoteichoic acid (n=24), linked, unsubstituted -> 24 PPi + 24 AMP + 48 H+ + Isohexadecanoyllipoteichoic acid (n=24), linked, D-alanine substituted | cytosol | - | 1505723_._3_._peg_._1172 | -
isohexadecanoyl-lipoteichoic acid synthesis (n=24), linked, glucose substituted | 24 UDP-glucose + Isohexadecanoyllipoteichoic acid (n=24), linked, unsubstituted <-> 24 UDP + Isohexadecanoyllipoteichoic acid (n=24), linked, glucose substituted | cytosol | 2.4.1.52 | 1505723_._3_._peg_._1068 | -
DNA replication | -> DNA replication | cytosol | - | (1505723_._3_._peg_._1556 or 1505723_._3_._peg_._248) and (1505723_._3_._peg_._262 or 1505723_._3_._peg_._397) and 1505723_._3_._peg_._1131 and 1505723_._3_._peg_._1133 and 1505723_._3_._peg_._1134 and 1505723_._3_._peg_._1137 and 1505723_._3_._peg_._1138 and 1505723_._3_._peg_._1244 and 1505723_._3_._peg_._1315 and 1505723_._3_._peg_._1321 and 1505723_._3_._peg_._1367 and 1505723_._3_._peg_._1390 and 1505723_._3_._peg_._1494 and 1505723_._3_._peg_._229 and 1505723_._3_._peg_._254 and 1505723_._3_._peg_._255 and 1505723_._3_._peg_._272 and 1505723_._3_._peg_._281 and 1505723_._3_._peg_._282 | -
GramPositiveBiomass auto biomass | 41.2914 ATP + 0.00793966 NAD + 0.00793966 NADP + 0.00793966 CoA + 0.00793966 FAD + 0.00793966 Pyridoxal phosphate + 0.00793966 S-Adenosyl-L-methionine + 0.261005 L-Glutamate + 0.00793966 Heme + 0.00793966 Mn2+ + 0.409331 Glycine + 0.00793966 Zn2+ + 0.267561 L-Alanine + 0.0424026 GTP + 0.323695 L-Lysine + 0.148326 L-Aspartate + 0.00793966 GSH + 0.00793966 Sulfate + 0.193398 L-Arginine + 0.0261242 CTP + 0.261005 L-Glutamine + 0.216753 L-Serine + 0.00793966 TPP + 0.00793966 Cu2+ + 0.113498 L-Methionine + 0.0282247 UTP + 0.00793966 Ca2+ + 0.0544956 L-Tryptophan + 0.176189 L-Phenylalanine + 41.257 H+ + 0.11104 L-Tyrosine + 0.056954 L-Cysteine + 0.00793966 Tetrahydrofolate + 0.00793966 Cl- + 0.34746 L-Leucine + 0.0175699 dATP + 0.00793966 Putrescine + 0.0819482 L-Histidine + 0.161028 L-Proline + 0.148326 L-Asparagine + 0.00793966 Co2+ + 0.307716 L-Valine + 0.186842 L-Threonine + 0.00793966 Calomide + 0.00793966 10-Formyltetrahydrofolate + 0.00793966 K+ + 0.00793966 Riboflavin + 0.00930773 dGTP + 0.00793966 Mg + 0.00793966 Spermidine + 0.270429 L-Isoleucine + 0.00793966 5-Methyltetrahydrofolate + 0.00930773 dCTP + 0.0175699 TTP + 0.00793966 Siroheme + 0.00180606 Bactoprenyl diphosphate + 0.00793966 Fe2+ + 0.00793966 fe3 + 0.00180606 tcam + 0.00793966 ACP + 0.00793966 2-Demethylmenaquinone 8 + 0.00793966 Menaquinone 8 + 0.00858713 phosphatidylethanolamine dioctadecanoyl + 0.00858713 Phosphatidylglycerol dioctadecanoyl + 0.00793966 Ubiquinone-8 + 0.00180606 Peptidoglycan polymer (n subunits) + 0.00180606 glycerol teichoic acid (n=45), linked, unsubstituted + 0.00180606 glycerol teichoic acid (n=45), linked, D-ala substituted + 0.00180606 glycerol teichoic acid (n=45), linked, glucose substituted + 0.00858713 Diisoheptadecanoylphosphatidylethanolamine + 0.00858713 Dianteisoheptadecanoylphosphatidylethanolamine + 0.00858713 Diisoheptadecanoylphosphatidylglycerol + 0.00858713 Dianteisoheptadecanoylphosphatidylglycerol + 0.00180606 Stearoyllipoteichoic acid (n=24), linked, unsubstituted + 0.00180606 Isoheptadecanoyllipoteichoic acid (n=24), linked, unsubstituted + 0.00180606 Anteisoheptadecanoyllipoteichoic acid (n=24), linked, unsubstituted + 0.00180606 Stearoyllipoteichoic acid (n=24), linked, glucose substituted + 0.00180606 Isoheptadecanoyllipoteichoic acid (n=24), linked, glucose substituted + 0.00180606 Anteisoheptadecanoyllipoteichoic acid (n=24), linked, glucose substituted + 0.00180606 Stearoyllipoteichoic acid (n=24), linked, N-acetyl-D-glucosamine + 0.00180606 Isoheptadecanoyllipoteichoic acid (n=24), linked, N-acetyl-D-glucosamine + 0.00180606 Anteisoheptadecanoyllipoteichoic acid (n=24), linked, N-acetyl-D-glucosamine + 0.00180606 Stearoyllipoteichoic acid (n=24), linked, D-alanine substituted + 0.00180606 Isoheptadecanoyllipoteichoic acid (n=24), linked, D-alanine substituted + 0.00180606 Anteisoheptadecanoyllipoteichoic acid (n=24), linked, D-alanine substituted + 0.00858713 Stearoylcardiolipin (B. subtilis) + 0.00858713 Isoheptadecanoylcardiolipin (B. subtilis) + 0.00858713 Anteisoheptadecanoylcardiolipin (B. subtilis) + Protein biosynthesis + DNA replication + RNA transcription -> 45.354 H2O + 41.257 ADP + 41.2491 Phosphate + 0.184902 PPi + 0.00793966 Dimethylbenzimidazole + 0.00793966 Cobinamide + Biomass + 0.00793966 apo-ACP + 0.00722423 Peptidoglycan polymer (n-1 subunits) | cytosol | - | - | -
Peptidoglycan subunit synthesis | Undecaprenyl-diphospho-N-acetylmuramoyl--N-acetylglucosamine-L-ala-D-glu-meso-2-6-diaminopimeloyl-D-ala-D-ala + Peptidoglycan polymer (n-1 subunits) <-> Bactoprenyl diphosphate + Peptidoglycan polymer (n subunits) | cytosol | - | 1505723_._3_._peg_._1513 or 1505723_._3_._peg_._302 | -
Teichoic acid (D-alanine substituted) export | Prenol-45n teichoic acid-alanine substituted + Peptidoglycan polymer (n-1 subunits) -> H+ + Undecaprenylphosphate + glycerol teichoic acid (n=45), linked, D-ala substituted | cytosol | 3.6.3.40 | - | -
Teichoic acid (glucose substituted) export | Prenol-45n teichoic acid-glucose substituted + Peptidoglycan polymer (n-1 subunits) -> H+ + Undecaprenylphosphate + glycerol teichoic acid (n=45), linked, glucose substituted | cytosol | 3.6.3.40 | - | -
Teichoic acid (unsubstituted) export | Prenol-45n teichoic acid + Peptidoglycan polymer (n-1 subunits) -> H+ + Undecaprenylphosphate + glycerol teichoic acid (n=45), linked, unsubstituted | cytosol | 3.6.3.40 | - | -
aminopeptidase | H2O + gly-asp-L <-> Glycine + L-Aspartate | cytosol | 3.4.13.18 | 1505723_._3_._peg_._517 or 1505723_._3_._peg_._1404 | -
Gly-Phe aminopeptidase | H2O + Gly-Phe <-> Glycine + L-Phenylalanine | cytosol | 3.4.11.2 | 1505723_._3_._peg_._517 or 1505723_._3_._peg_._1404 | -
aminopeptidase | H2O + L-alanylglycine <-> Glycine + L-Alanine | cytosol | 3.4.13.18 | 1505723_._3_._peg_._517 or 1505723_._3_._peg_._1404 | -
Gly-Try aminopeptidase | H2O + Gly-Tyr <-> Glycine + L-Tyrosine | cytosol | 3.4.11.2 | 1505723_._3_._peg_._517 or 1505723_._3_._peg_._1404 | -
aminopeptidase | H2O + Gly-Gln <-> Glycine + L-Glutamine | cytosol | 3.4.13.18 | 1505723_._3_._peg_._517 or 1505723_._3_._peg_._1404 | -
Gly-Cys aminopeptidase | H2O + Gly-Cys <-> Glycine + L-Cysteine | cytosol | 3.4.11.2 | 1505723_._3_._peg_._517 or 1505723_._3_._peg_._1404 | -
methionyl aminopeptidase | H2O + gly-glu-L <-> L-Glutamate + Glycine | cytosol | - | 1505723_._3_._peg_._517 or 1505723_._3_._peg_._1404 | -
10-Formyltetrahydrofolate:L-glutamate ligase (ADP-forming) | ATP + L-Glutamate + 10-Formyltetrahydrofolate -> ADP + Phosphate + H+ + 10-Formyl-THF-L-glutamate | cytosol | 6.3.2.12, 6.3.2.17 | 1505723_._3_._peg_._175 and 1505723_._3_._peg_._175 | -
methionyl aminopeptidase | H2O + ala-L-glu-L <-> L-Glutamate + L-Alanine | cytosol | - | 1505723_._3_._peg_._517 or 1505723_._3_._peg_._1404 | -
4-Hydroxy-L-glutamate:2-oxoglutarate aminotransferase | 2-Oxoglutarate + 4-Hydroxy-L-glutamate <-> L-Glutamate + 4-Hydroxy-2-oxoglutarate | cytosol | 2.6.1.23 | 1505723_._3_._peg_._349 or 1505723_._3_._peg_._983 | -
ATP:L-glutamate 1-phosphotransferase | ATP + L-Glutamate + H+ <-> ADP + L-Glutamyl 1-phosphate | cytosol | 2.7.2.13 | 1505723_._3_._peg_._603 | -
methionyl aminopeptidase | H2O + ala-L-Thr-L <-> L-Alanine + L-Threonine | cytosol | - | 1505723_._3_._peg_._517 or 1505723_._3_._peg_._1404 | -
aminopeptidase | H2O + Ala-Gln <-> L-Alanine + L-Glutamine | cytosol | 3.4.13.18 | 1505723_._3_._peg_._517 or 1505723_._3_._peg_._1404 | -
aminopeptidase | H2O + ala-L-asp-L <-> L-Alanine + L-Aspartate | cytosol | 3.4.13.18 | 1505723_._3_._peg_._517 or 1505723_._3_._peg_._1404 | -
aminopeptidase | H2O + Ala-His <-> L-Alanine + L-Histidine | cytosol | 3.4.13.18 | 1505723_._3_._peg_._517 or 1505723_._3_._peg_._1404 | -
methionyl aminopeptidase | H2O + H+ + met-L-ala-L <-> L-Alanine + L-Methionine | cytosol | - | 1505723_._3_._peg_._517 or 1505723_._3_._peg_._1404 | -
aminopeptidase | H2O + Gly-Met <-> Glycine + L-Methionine | cytosol | 3.4.13.18 | 1505723_._3_._peg_._517 or 1505723_._3_._peg_._1404 | -
Gly-Leu aminopeptidase | H2O + Gly-Leu <-> Glycine + L-Leucine | cytosol | 3.4.11.2 | 1505723_._3_._peg_._517 or 1505723_._3_._peg_._1404 | -
Glycodeoxycholate amidohydrolase | H2O + Glycodeoxycholate <-> Glycine + Deoxycholate | cytosol | 3.5.1.24 | 1505723_._3_._peg_._1243 | -
methionyl aminopeptidase | H2O + gly-asn-L <-> Glycine + L-Asparagine | cytosol | - | 1505723_._3_._peg_._517 or 1505723_._3_._peg_._1404 | -
Taurodeoxycholate amidohydrolase | H2O + Taurodeoxycholate <-> Taurine + Deoxycholate | cytosol | 3.5.1.24 | 1505723_._3_._peg_._1243 | -
thiazole phosphate synthesis | ATP + L-Tyrosine + L-Cysteine + 1-deoxy-D-xylulose5-phosphate -> H2O + CO2 + PPi + AMP + L-Alanine + 2 H+ + 4-Methyl-5--2-phosphoethyl-thiazole + 4-Hydroxy-benzylalcohol | cytosol | - | 1505723_._3_._peg_._202 | -
ATP:D-ribose-5-phosphate 1-phosphotransferase | ATP + H+ + ribose-5-phosphate <-> ADP + Ribose 1,5-bisphosphate | cytosol | 2.7.1.18 | 1505723_._3_._peg_._670 | -
isohexadecanoyl-phosphatidate cytidylyltransferase | CTP + 1,2-diisohexadecanoyl-sn-glycerol 3-phosphate <-> PPi + H+ + CDP-1,2-diisohexadecanoylglycerol | cytosol | 2.7.7.41 | 1505723_._3_._peg_._490 | -
isohexadecanoyl-CDPdiacylglycerol:sn-glycerol-3-phosphate 3-phosphatidyltransferase | Glycerol-3-phosphate + CDP-1,2-diisohexadecanoylglycerol <-> CMP + Diisohexadecanoylphosphatidylglycerophosphate | cytosol | 2.7.8.5 | 1505723_._3_._peg_._568 | -
rxn03463 | CMP-N-acetylneuraminate + GT1a <-> CMP + H+ + GQ1 | cytosol | 2.4.99.8 | 1505723_._3_._peg_._1397 | -
Acylneuraminyl hydrolase | Neu5Ac + GT1b <-> H2O + GQ1 | cytosol | 3.2.1.18 | 1505723_._3_._peg_._658 | -
ATP:nucleoside-phosphate phosphotransferase | ATP + Nucleoside phosphate <-> ADP + NDP | cytosol | 2.7.4.4 | 1505723_._3_._peg_._1392 | -
CDP-diacylglycerol synthetase (n-C14:1) | CTP + 1,2-ditetradec-7-enoyl-sn-glycerol 3-phosphate <-> PPi + H+ + CDP-1,2-ditetradec-7-enoylglycerol | cytosol | 2.7.7.41 | 1505723_._3_._peg_._490 | -
Phosphatidylglycerol synthase (n-C14:1) | Glycerol-3-phosphate + CDP-1,2-ditetradec-7-enoylglycerol <-> CMP + Phosphatidylglycerophosphate ditetradec-7-enoyl | cytosol | 2.7.8.5 | 1505723_._3_._peg_._568 | -
Glycerophosphodiester phosphodiesterase (Glycerophosphoglycerol) | H2O + Glycerophosphoglycerol <-> H+ + Glycerol-3-phosphate + Glycerol | cytosol | 3.1.4.46 | 1505723_._3_._peg_._1087 | -
isopentadecanoyl-CDPdiacylglycerol:sn-glycerol-3-phosphate 3-phosphatidyltransferase | Glycerol-3-phosphate + CDP-1,2-diisopentadecanoylglycerol <-> CMP + Diisopentadecanoylphosphatidylglycerophosphate | cytosol | 2.7.8.5 | 1505723_._3_._peg_._568 | -
anteisopentadecanoyl-CDPdiacylglycerol:sn-glycerol-3-phosphate 3-phosphatidyltransferase | Glycerol-3-phosphate + CDP-1,2-dianteisopentadecanoylglycerol <-> CMP + Dianteisopentadecanoylphosphatidylglycerophosphate | cytosol | 2.7.8.5 | 1505723_._3_._peg_._568 | -
Phosphatidylglycerol synthase (n-C16:0) | Glycerol-3-phosphate + CDP-1,2-dihexadecanoylglycerol <-> CMP + Phosphatidylglycerophosphate dihexadecanoyl | cytosol | 2.7.8.5 | 1505723_._3_._peg_._568 | -
Phosphatidylglycerol synthase (n-C18:1) | Glycerol-3-phosphate + CDP-1,2-dioctadec-11-enoylglycerol <-> CMP + Phosphatidylglycerophosphate dioctadec-11-enoyl | cytosol | 2.7.8.5 | 1505723_._3_._peg_._568 | -
Phosphatidylglycerol synthase (n-C18:0) | Glycerol-3-phosphate + CDP-1,2-dioctadecanoylglycerol <-> CMP + Phosphatidylglycerophosphate dioctadecanoyl | cytosol | 2.7.8.5 | 1505723_._3_._peg_._568 | -
anteisoheptadecanoyl-CDPdiacylglycerol:sn-glycerol-3-phosphate 3-phosphatidyltransferase | Glycerol-3-phosphate + CDP-1,2-dianteisoheptadecanoylglycerol <-> CMP + Dianteisoheptadecanoylphosphatidylglycerophosphate | cytosol | 2.7.8.5 | 1505723_._3_._peg_._568 | -
anteisoheptadecanoyl-Phosphatidylglycerophosphate phosphohydrolase | H2O + Dianteisoheptadecanoylphosphatidylglycerophosphate -> Phosphate + H+ + Dianteisoheptadecanoylphosphatidylglycerol | cytosol | 3.1.3.27 | - | -
anteisoheptadecanoyl-cardiolipin synthase | 2 Dianteisoheptadecanoylphosphatidylglycerol -> Glycerol + Anteisoheptadecanoylcardiolipin (B. subtilis) | cytosol | - | - | -
Phosphatidylglycerol synthase (n-C14:0) | Glycerol-3-phosphate + CDP-1,2-ditetradecanoylglycerol <-> CMP + Phosphatidylglycerophosphate ditetradecanoyl | cytosol | 2.7.8.5 | 1505723_._3_._peg_._568 | -
isoheptadecanoyl-CDPdiacylglycerol:sn-glycerol-3-phosphate 3-phosphatidyltransferase | Glycerol-3-phosphate + CDP-1,2-diisoheptadecanoylglycerol <-> CMP + Diisoheptadecanoylphosphatidylglycerophosphate | cytosol | 2.7.8.5 | 1505723_._3_._peg_._568 | -
isoheptadecanoyl-Phosphatidylglycerophosphate phosphohydrolase | H2O + Diisoheptadecanoylphosphatidylglycerophosphate -> Phosphate + H+ + Diisoheptadecanoylphosphatidylglycerol | cytosol | 3.1.3.27 | - | -
isoheptadecanoyl-cardiolipin synthase | 2 Diisoheptadecanoylphosphatidylglycerol -> Glycerol + Isoheptadecanoylcardiolipin (B. subtilis) | cytosol | - | - | -
isotetradecanoyl-CDPdiacylglycerol:sn-glycerol-3-phosphate 3-phosphatidyltransferase | Glycerol-3-phosphate + CDP-1,2-diisotetradecanoylglycerol <-> CMP + Diisotetradecanoylphosphatidylglycerophosphate | cytosol | 2.7.8.5 | 1505723_._3_._peg_._568 | -
Phosphatidylglycerol synthase (n-C12:0) | Glycerol-3-phosphate + CDP-1,2-didodecanoylglycerol <-> CMP + Phosphatidylglycerophosphate didodecanoyl | cytosol | 2.7.8.5 | 1505723_._3_._peg_._568 | -
Phosphatidylglycerol synthase (n-C16:1) | Glycerol-3-phosphate + CDP-1,2-dihexadec-9-enoylglycerol <-> CMP + Phosphatidylglycerophosphate dihexadec-9-enoyl | cytosol | 2.7.8.5 | 1505723_._3_._peg_._568 | -
Lysophospholipase L2 (2-acylglycerophosphotidate, n-C18:0) | 2 H+ + Glycerol-3-phosphate + ocdca -> H2O + 2-octadecanoyl-sn-glycerol 3-phosphate | cytosol | 3.1.1.5 | - | -
Phospholipase A1 (phosphatidate, n-C18:0) (periplasm) | H+ + ocdca + 2-octadecanoyl-sn-glycerol 3-phosphate -> H2O + 1,2-dioctadecanoyl-sn-glycerol 3-phosphate | cytosol | 3.1.1.32 | - | -
CDP-diacylglycerol synthetase (n-C18:0) | CTP + 1,2-dioctadecanoyl-sn-glycerol 3-phosphate <-> PPi + H+ + CDP-1,2-dioctadecanoylglycerol | cytosol | 2.7.7.41 | 1505723_._3_._peg_._490 | -
Phosphatidylserine syntase (n-C18:0) | L-Serine + CDP-1,2-dioctadecanoylglycerol -> CMP + 2 H+ + phosphatidylserine dioctadecanoyl | cytosol | 2.7.8.8 | - | -
Phosphatidylserine decarboxylase (n-C18:0) | 2 H+ + phosphatidylserine dioctadecanoyl -> CO2 + phosphatidylethanolamine dioctadecanoyl | cytosol | 4.1.1.65 | - | -
diacylglycerol kinase (n-C18:0) | ADP + 1,2-dioctadecanoyl-sn-glycerol 3-phosphate -> ATP + 1,2-Diacyl-sn-glycerol dioctadecanoyl | cytosol | 2.7.1.107 | - | -
stearoyl-UDP-glucosyltransferase (monoglucosyl) | UDP-glucose + 1,2-Diacyl-sn-glycerol dioctadecanoyl -> UDP + Monoglucosyl-1,2 distearoylglycerol | cytosol | - | - | -
stearoyl-UDP-glucosyltransferase (diglucosyl) | UDP-glucose + Monoglucosyl-1,2 distearoylglycerol -> UDP + Diglucosyl-1,2 distearoylglycerol | cytosol | - | - | -
stearoyl-lipoteichoic acid synthesis (n=24), linked, unsubstituted | 24 CDPglycerol + Diglucosyl-1,2 distearoylglycerol <-> 24 CMP + 24 H+ + Stearoyllipoteichoic acid (n=24), linked, unsubstituted | cytosol | 2.7.8.12 | 1505723_._3_._peg_._1238 | -
stearoyl-lipoteichoic acid synthesis (n=24), linked, glucose substituted | 24 UDP-glucose + Stearoyllipoteichoic acid (n=24), linked, unsubstituted <-> 24 UDP + Stearoyllipoteichoic acid (n=24), linked, glucose substituted | cytosol | 2.4.1.52 | 1505723_._3_._peg_._1068 | -
stearoyl-lipoteichoic acid synthesis (n=24), unlinked, D-alanine substituted | 24 ATP + 24 D-Alanine + Stearoyllipoteichoic acid (n=24), linked, unsubstituted -> 24 PPi + 24 AMP + 48 H+ + Stearoyllipoteichoic acid (n=24), linked, D-alanine substituted | cytosol | - | 1505723_._3_._peg_._1172 | -
stearoyl-lipoteichoic acid synthesis (n=24), linked, N-acetylglucosamine substituted | 24 UDP-N-acetylglucosamine + Stearoyllipoteichoic acid (n=24), linked, unsubstituted -> 24 UDP + Stearoyllipoteichoic acid (n=24), linked, N-acetyl-D-glucosamine | cytosol | 2.7.8.- | - | -
isoheptadecanoyl-glycerol-3-phosphate O-acyltransferase | Glycerol-3-phosphate + fa11coa -> CoA + 1-isoheptadecanoyl-sn-glycerol 3-phosphate | cytosol | 2.3.1.15 | - | -
isoheptadecanoyl-1-acylglycerol-3-phosphate O-acyltransferase | fa11coa + 1-isoheptadecanoyl-sn-glycerol 3-phosphate -> CoA + H+ + 1,2-diisoheptadecanoyl-sn-glycerol 3-phosphate | cytosol | 2.3.1.51 | - | -
isoheptadecanoyl-phosphatidate cytidylyltransferase | CTP + 1,2-diisoheptadecanoyl-sn-glycerol 3-phosphate <-> PPi + H+ + CDP-1,2-diisoheptadecanoylglycerol | cytosol | 2.7.7.41 | 1505723_._3_._peg_._490 | -
isoheptadecanoyl-CDPdiacylglycerol-serine O-phosphatidyltransferase | L-Serine + CDP-1,2-diisoheptadecanoylglycerol -> CMP + 2 H+ + Diisoheptadecanoylphosphatidylserine | cytosol | 2.7.8.8 | - | -
isoheptadecanoyl-phosphatidylserine decarboxylase | 2 H+ + Diisoheptadecanoylphosphatidylserine -> CO2 + Diisoheptadecanoylphosphatidylethanolamine | cytosol | 4.1.1.65 | - | -
isoheptadecanoyl-Diacylglycerol kinase | ADP + 1,2-diisoheptadecanoyl-sn-glycerol 3-phosphate -> ATP + 1,2-Diisoheptadecanoyl-sn-glycerol | cytosol | 2.7.1.107 | - | -
isoheptadecanoyl-UDP-glucosyltransferase (monoglucosyl) | UDP-glucose + 1,2-Diisoheptadecanoyl-sn-glycerol -> UDP + Monoglucosyl-1,2 diisoheptadecanoylglycerol | cytosol | - | - | -
isoheptadecanoyl-UDP-glucosyltransferase (diglucosyl) | UDP-glucose + Monoglucosyl-1,2 diisoheptadecanoylglycerol -> UDP + Diglucosyl-1,2 diisoheptadecanoylglycerol | cytosol | - | - | -
isoheptadecanoyl-lipoteichoic acid synthesis (n=24), linked, unsubstituted | 24 CDPglycerol + Diglucosyl-1,2 diisoheptadecanoylglycerol <-> 24 CMP + 24 H+ + Isoheptadecanoyllipoteichoic acid (n=24), linked, unsubstituted | cytosol | 2.7.8.12 | 1505723_._3_._peg_._1238 | -
isoheptadecanoyl-lipoteichoic acid synthesis (n=24), linked, glucose substituted | 24 UDP-glucose + Isoheptadecanoyllipoteichoic acid (n=24), linked, unsubstituted <-> 24 UDP + Isoheptadecanoyllipoteichoic acid (n=24), linked, glucose substituted | cytosol | 2.4.1.52 | 1505723_._3_._peg_._1068 | -
isoheptadecanoyl-lipoteichoic acid synthesis (n=24), unlinked, D-alanine substituted | 24 ATP + 24 D-Alanine + Isoheptadecanoyllipoteichoic acid (n=24), linked, unsubstituted -> 24 PPi + 24 AMP + 48 H+ + Isoheptadecanoyllipoteichoic acid (n=24), linked, D-alanine substituted | cytosol | - | 1505723_._3_._peg_._1172 | -
isoheptadecanoyl-lipoteichoic acid synthesis (n=24), linked, N-acetylglucosamine substituted | 24 UDP-N-acetylglucosamine + Isoheptadecanoyllipoteichoic acid (n=24), linked, unsubstituted -> 24 UDP + Isoheptadecanoyllipoteichoic acid (n=24), linked, N-acetyl-D-glucosamine | cytosol | 2.7.8.- | - | -
anteisoheptadecanoyl-glycerol-3-phosphate O-acyltransferase | Glycerol-3-phosphate + fa12coa -> CoA + 1-anteisoheptadecanoyl-sn-glycerol 3-phosphate | cytosol | 2.3.1.15 | - | -
anteisoheptadecanoyl-1-acylglycerol-3-phosphate O-acyltransferase | fa12coa + 1-anteisoheptadecanoyl-sn-glycerol 3-phosphate -> CoA + H+ + 1,2-dianteisoheptadecanoyl-sn-glycerol 3-phosphate | cytosol | 2.3.1.51 | - | -
anteisoheptadecanoyl-phosphatidate cytidylyltransferase | CTP + 1,2-dianteisoheptadecanoyl-sn-glycerol 3-phosphate <-> PPi + H+ + CDP-1,2-dianteisoheptadecanoylglycerol | cytosol | 2.7.7.41 | 1505723_._3_._peg_._490 | -
anteisoheptadecanoyl-CDPdiacylglycerol-serine O-phosphatidyltransferase | L-Serine + CDP-1,2-dianteisoheptadecanoylglycerol -> CMP + 2 H+ + Dianteisoheptadecanoylphosphatidylserine | cytosol | 2.7.8.8 | - | -
anteisoheptadecanoyl-phosphatidylserine decarboxylase | 2 H+ + Dianteisoheptadecanoylphosphatidylserine -> CO2 + Dianteisoheptadecanoylphosphatidylethanolamine | cytosol | 4.1.1.65 | - | -
anteisoheptadecanoyl-Diacylglycerol kinase | ADP + 1,2-dianteisoheptadecanoyl-sn-glycerol 3-phosphate -> ATP + 1,2-Dianteisoheptadecanoyl-sn-glycerol | cytosol | 2.7.1.107 | - | -
anteisoheptadecanoyl-UDP-glucosyltransferase (monoglucosyl) | UDP-glucose + 1,2-Dianteisoheptadecanoyl-sn-glycerol -> UDP + Monoglucosyl-1,2 dianteisoheptadecanoylglycerol | cytosol | - | - | -
anteisoheptadecanoyl-UDP-glucosyltransferase (diglucosyl) | UDP-glucose + Monoglucosyl-1,2 dianteisoheptadecanoylglycerol -> UDP + Diglucosyl-1,2 dianteisoheptadecanoylglycerol | cytosol | - | - | -
anteisoheptadecanoyl-lipoteichoic acid synthesis (n=24), linked, unsubstituted | 24 CDPglycerol + Diglucosyl-1,2 dianteisoheptadecanoylglycerol <-> 24 CMP + 24 H+ + Anteisoheptadecanoyllipoteichoic acid (n=24), linked, unsubstituted | cytosol | 2.7.8.12 | 1505723_._3_._peg_._1238 | -
anteisoheptadecanoyl-lipoteichoic acid synthesis (n=24), linked, glucose substituted | 24 UDP-glucose + Anteisoheptadecanoyllipoteichoic acid (n=24), linked, unsubstituted <-> 24 UDP + Anteisoheptadecanoyllipoteichoic acid (n=24), linked, glucose substituted | cytosol | 2.4.1.52 | 1505723_._3_._peg_._1068 | -
anteisoheptadecanoyl-lipoteichoic acid synthesis (n=24), unlinked, D-alanine substituted | 24 ATP + 24 D-Alanine + Anteisoheptadecanoyllipoteichoic acid (n=24), linked, unsubstituted -> 24 PPi + 24 AMP + 48 H+ + Anteisoheptadecanoyllipoteichoic acid (n=24), linked, D-alanine substituted | cytosol | - | 1505723_._3_._peg_._1172 | -
anteisoheptadecanoyl-lipoteichoic acid synthesis (n=24), linked, N-acetylglucosamine substituted | 24 UDP-N-acetylglucosamine + Anteisoheptadecanoyllipoteichoic acid (n=24), linked, unsubstituted -> 24 UDP + Anteisoheptadecanoyllipoteichoic acid (n=24), linked, N-acetyl-D-glucosamine | cytosol | 2.7.8.- | - | -
rxn02687 | NAD + (R)-Mandelate <-> NADH + H+ + Benzoylformate | cytosol | 1.1.1.379, 1.2.1.- | 1505723_._3_._peg_._961 | -
ATP:sedoheptulose 1-phosphotransferase | ATP + Volemulose <-> ADP + Sedoheptulose 1-phosphate | cytosol | 2.7.1.3 | 1505723_._3_._peg_._1614 | -
reduced-riboflavin:NAD+ oxidoreductase | NADH + 2 H+ + Riboflavin <-> NAD + Reduced riboflavin | cytosol | 1.5.1.30, 1.5.1.41 | 1505723_._3_._peg_._1400 | -
NAD kinase (dTTP) | NAD + TTP <-> NADP + H+ + dTDP | cytosol | 2.7.1.23 | 1505723_._3_._peg_._557 | -
methionyl aminopeptidase | H2O + gly-pro-L -> Glycine + L-Proline | cytosol | - | 1505723_._3_._peg_._517 or 1505723_._3_._peg_._1404 | -
isotetradecanoyl-phosphatidate cytidylyltransferase | CTP + 1,2-diisotetradecanoyl-sn-glycerol 3-phosphate <-> PPi + H+ + CDP-1,2-diisotetradecanoylglycerol | cytosol | 2.7.7.41 | 1505723_._3_._peg_._490 | -
lactate oxidation | L-Lactate + Ubiquinone-8 -> Pyruvate + Ubiquinol-8 | cytosol | 1.1.2.3 | 1505723_._3_._peg_._368 or 1505723_._3_._peg_._787 | -
Biuret amidohydrolase | H2O + H+ + Biuret <-> CO2 + NH3 + Urea | cytosol | 3.5.1.84 | 1505723_._3_._peg_._220 | -
Undecaprenyl-diphospho-N-acetylmuramoyl-(N-acetylglucosamine)- | ATP + NH3 + Undecaprenyl-diphospho-N-acetylmuramoyl-(N-acetylglucosamine)-L-alanyl-D-glutamyl-L-lysyl-D-alanyl-D-alanine -> ADP + Phosphate + H+ + Undecaprenyl-diphospho-N-acetylmuramoyl-(N-acetylglucosamine)-L-alanyl-D-glutaminyl-L-lysyl-D-alanyl-D-alanine | cytosol | 6.3.1.2 | 1505723_._3_._peg_._1463 | -
guanylate kinase (GMP:dATP) | H+ + dATP + GMP <-> GDP + dADP | cytosol | - | 1505723_._3_._peg_._1392 | -
rxn03282 | NAD + 5beta-Cholestane-3alpha,7alpha,26-triol <-> NADH + H+ + 3alpha,7alpha-Dihydroxy-5beta-cholestan-26-al | cytosol | 1.1.1.1 | 1505723_._3_._peg_._980 | -
RNA transcription | -> RNA transcription | cytosol | - | 1505723_._3_._peg_._104 and 1505723_._3_._peg_._105 and 1505723_._3_._peg_._1143 and 1505723_._3_._peg_._1368 and 1505723_._3_._peg_._331 and 1505723_._3_._peg_._485 and 1505723_._3_._peg_._716 and 1505723_._3_._peg_._748 and 1505723_._3_._peg_._749 | -
CDP-diacylglycerol synthetase (n-C12:0) | CTP + 1,2-didodecanoyl-sn-glycerol 3-phosphate <-> PPi + H+ + CDP-1,2-didodecanoylglycerol | cytosol | 2.7.7.41 | 1505723_._3_._peg_._490 | -
alpha-D-Hexose 1-phosphate 1,6-phosphomutase | alpha-D-Hexose 1-phosphate <-> alpha-D-Hexose 6-phosphate | cytosol | 5.4.2.2 | 1505723_._3_._peg_._653 | -
formaldehyde:NAD+ oxidoreductase (mycothiol-formylating) | NAD + Formaldehyde + Mycothiol <-> NADH + H+ + S-Formylmycothiol | cytosol | 1.2.1.-, 1.2.1.66 | 1505723_._3_._peg_._961 | -
aminopeptidase | H2O + Ala-Leu -> L-Alanine + L-Leucine | cytosol | 3.4.13.18 | 1505723_._3_._peg_._517 or 1505723_._3_._peg_._1404 | -
isotetradecanoyl-lipoteichoic acid synthesis (n=24), linked, unsubstituted | 24 CDPglycerol + Diglucosyl-1,2 diisotetradecanoylglycerol <-> 24 CMP + 24 H+ + Isotetradecanoyllipoteichoic acid (n=24), linked, unsubstituted | cytosol | 2.7.8.12 | 1505723_._3_._peg_._1238 | -
isotetradecanoyl-lipoteichoic acid synthesis (n=24), unlinked, D-alanine substituted | 24 ATP + 24 D-Alanine + Isotetradecanoyllipoteichoic acid (n=24), linked, unsubstituted -> 24 PPi + 24 AMP + 48 H+ + Isotetradecanoyllipoteichoic acid (n=24), linked, D-alanine substituted | cytosol | - | 1505723_._3_._peg_._1172 | -